Terpenoid backbone biosynthesis in Acinetobacter baumannii MDR TJ
Subsystem of AGORA2 Acinetobacter baumannii MDR TJ, a genome-scale metabolic model of Acinetobacter baumannii MDR TJ, version 2.01. It holds 14 reactions and 8 genes.

1. 1-deoxy-D-xylulose 5-phosphate synthase, EC 4.1.3.37
   Glyceraldehyde 3-phosphate + H+ + Pyruvate → CO2 + 1-deoxy-D-xylulose 5-phosphate  (cytosol)
   Genes: 889738.3.626.peg
   MetaNetX MNXR55306

2. 1-deoxy-D-xylulose reductoisomerase, reversible, EC 1.1.1.267
   1-deoxy-D-xylulose 5-phosphate + H+ + NADPH ⇌ 2-C-methyl-D-erythritol 4-phosphate + NADP+  (cytosol)
   Genes: ABTJ_RS07950
   MetaNetX MNXR1818

3. 2-C-methyl-D-erythritol 4-phosphate cytidylyltransferase, EC 2.7.7.60
   2-C-methyl-D-erythritol 4-phosphate + CTP + H+ → 4-(cytidine 5-diphospho)-2-C-methyl-D-erythritol + Diphosphate  (cytosol)
   Genes: ABTJ_RS08390
   MetaNetX MNXR69431

4. 4-(cytidine 5-diphospho)-2-C-methyl-D-erythritol kinase, EC 2.7.1.148
   4-(cytidine 5-diphospho)-2-C-methyl-D-erythritol + ATP → 2-phospho-4-(cytidine 5-diphospho)-2-C-methyl-D-erythritol + ADP + H+  (cytosol)
   Genes: ABTJ_RS14700
   MetaNetX MNXR1102

5. 2-C-methyl-D-erythritol 2,4-cyclodiphosphate synthase, EC 4.6.1.12
   2-phospho-4-(cytidine 5-diphospho)-2-C-methyl-D-erythritol → 2-C-methyl-D-erythritol 2,4-cyclodiphosphate + CMP  (cytosol)
   Genes: ABTJ_RS07895
   MetaNetX MNXR3474

6. 2C-methyl-D-erythritol 2,4 cyclodiphosphate dehydratase, EC 1.17.7.1
   2-C-methyl-D-erythritol 2,4-cyclodiphosphate + NADH → 1-hydroxy-2-methyl-2-(E)-butenyl 4-diphosphate + H2O + NAD+  (cytosol)
   Genes: ABTJ_RS16170
   MetaNetX MNXR55700

7. 1-hydroxy-2-methyl-2-(E)-butenyl 4-diphosphate reductase (dmpp), EC 1.17.1.2
   1-hydroxy-2-methyl-2-(E)-butenyl 4-diphosphate + H+ + NADH → Dimethylallyl diphosphate + H2O + NAD+  (cytosol)
   Genes: ABTJ_RS01580
   MetaNetX MNXR68731

8. 4-hydroxy-3-methylbut-2-enyl diphosphate reductase (NADP), reversible, EC 1.17.1.2
   1-hydroxy-2-methyl-2-(E)-butenyl 4-diphosphate + H+ + NADPH ⇌ Dimethylallyl diphosphate + H2O + NADP+  (cytosol)
   Genes: ABTJ_RS01580
   MetaNetX MNXR71767

9. 1-hydroxy-2-methyl-2-(E)-butenyl 4-diphosphate reductase (ipdp), EC 1.17.1.2
   1-hydroxy-2-methyl-2-(E)-butenyl 4-diphosphate + H+ + NADH → H2O + Isopentenyl diphosphate + NAD+  (cytosol)
   Genes: ABTJ_RS01580
   MetaNetX MNXR55660

10. all-trans-Heptaprenyltransferase, EC 2.5.1.90
   all-trans-Heptaprenyl diphosphate + Isopentenyl diphosphate → all-trans-Octaprenyl diphosphate + Diphosphate  (cytosol)
   MetaNetX MNXR74518

11. trans-hexaprenyltranstransferase, EC 2.5.1.30
   all-trans-Hexaprenyl diphosphate + Isopentenyl diphosphate → all-trans-Heptaprenyl diphosphate + Diphosphate  (cytosol)
   MetaNetX MNXR69238

12. Hexaprenyl-pyrophosphate-synthase, EC 2.5.1.83
   Farnesyl diphosphate + 3 Isopentenyl diphosphate → all-trans-Hexaprenyl diphosphate + 3 Diphosphate  (cytosol)
   MetaNetX MNXR57406

13. isopentenyl-diphosphateNAD(P)+ oxidoreductase, EC 1.17.1.2
   1-hydroxy-2-methyl-2-(E)-butenyl 4-diphosphate + H+ + NADPH → H2O + Isopentenyl diphosphate + NADP+  (cytosol)
   Genes: ABTJ_RS01580
   MetaNetX MNXR57060

14. solanesyl-diphosphate:4-hydroxybenzoate nonaprenyltransferase
   4-hydroxybenzoate + all-trans-Nonaprenyl diphosphate; solanesyl diphosphate ⇌ Nonaprenyl-4-hydroxybenzoate + Diphosphate  (cytosol)
   Genes: ABTJ_RS05725

Genes: ABTJ_RS14700, ABTJ_RS01580, ABTJ_RS07950, 889738.3.626.peg, ABTJ_RS16170, ABTJ_RS07895, ABTJ_RS08390, ABTJ_RS05725